Riboflavin metabolism in Shewanella baltica
Subsystem of Shewanella_baltica_A7_bc53__testmultiplegenomes_RAST_fbamodel_SEED_model (TheMEMOLab/SalmonMicrobialGenomeAtlas_SMGA), a genome-scale metabolic model of Shewanella baltica. It holds 9 reactions and 9 genes.
The model file names no subsystems; reactions are grouped by the subsystem or pathway that their identifiers have in BiGG, VMH, KEGG or MetaCyc, so a group may be only a fragment of its pathway.

1. D ribulose 5 phosphate formate lyase L 3 4 dihydroxybutan 2 one 4 phosphate forming, EC 4.1.99.12
   D-Ribulose5-phosphate => Formate + H+ + 3-4-dihydroxy-2-butanone4-phosphate  (cytosol_0)
   Genes: Shewanella_baltica_A7_bc53__testmultiplegenomes.RAST.CDS.1293 or Shewanella_baltica_A7_bc53__testmultiplegenomes.RAST.CDS.150

2. 5 amino 6 D ribitylaminouracil butanedionetransferase, EC 2.5.1.78
   4--1-D-Ribitylamino-5-aminouracil + 3-4-dihydroxy-2-butanone4-phosphate => 2 H2O + Phosphate + H+ + 6-7-Dimethyl-8--1-D-ribityllumazine  (cytosol_0)
   Genes: Shewanella_baltica_A7_bc53__testmultiplegenomes.RAST.CDS.1294

3. 6 7 Dimethyl 8 1 D ribityllumazine 6 7 dimethyl 8 1 D ribityllumazine 2 3 butanediyltransferase, EC 2.5.1.9
   H+ + 2 6-7-Dimethyl-8--1-D-ribityllumazine => Riboflavin + 4--1-D-Ribitylamino-5-aminouracil  (cytosol_0)
   Genes: Shewanella_baltica_A7_bc53__testmultiplegenomes.RAST.CDS.1292 or Shewanella_baltica_A7_bc53__testmultiplegenomes.RAST.CDS.2445

4. ATP:riboflavin 5'-phosphotransferase, EC 2.7.1.26
   ATP + Riboflavin <=> ADP + FMN + H+  (cytosol_0)
   Genes: Shewanella_baltica_A7_bc53__testmultiplegenomes.RAST.CDS.3656

5. ATP:FMN adenylyltransferase, EC 2.7.7.2
   ATP + FMN => PPi + FAD  (cytosol_0)
   Genes: Shewanella_baltica_A7_bc53__testmultiplegenomes.RAST.CDS.3656

6. GTP 7 8 8 9 dihydrolase diphosphate forming, EC 3.5.4.25
   3 H2O + GTP => PPi + Formate + 3 H+ + 2,5-Diamino-6-(5'-phosphoribosylamino)-4-pyrimidineone  (cytosol_0)
   Genes: Shewanella_baltica_A7_bc53__testmultiplegenomes.RAST.CDS.3044 or Shewanella_baltica_A7_bc53__testmultiplegenomes.RAST.CDS.1293

7. 2 5 Diamino 6 hydroxy 4 5 phosphoribosylamino pyrimidine 2 aminohydrolase, EC 3.5.4.26
   H2O + H+ + 2,5-Diamino-6-(5'-phosphoribosylamino)-4-pyrimidineone => NH3 + 5-Amino-6--5-phosphoribosylaminouracil  (cytosol_0)
   Genes: Shewanella_baltica_A7_bc53__testmultiplegenomes.RAST.CDS.3577 or Shewanella_baltica_A7_bc53__testmultiplegenomes.RAST.CDS.1291

8. 5-amino-6-(5-phosphoribitylamino)uracil:NADP+ 1'-oxidoreductase, EC 1.1.1.193
   NADP + 5-Amino-6--5-phosphoribitylaminouracil <=> NADPH + H+ + 5-Amino-6--5-phosphoribosylaminouracil  (cytosol_0)
   Genes: Shewanella_baltica_A7_bc53__testmultiplegenomes.RAST.CDS.1291

9. 2,5-diamino-6-ribitylamino-4(3H)-pyrimidinone 5'-phosphate deaminase, EC 3.5.4.-
   H2O + H+ + 2,5-diamino-6-ribitylamino-4(3H)-pyrimidinone 5'-phosphate => NH3 + 5-Amino-6--5-phosphoribitylaminouracil  (cytosol_0)
   Genes: Shewanella_baltica_A7_bc53__testmultiplegenomes.RAST.CDS.1291 or Shewanella_baltica_A7_bc53__testmultiplegenomes.RAST.CDS.3577